Cardiolipin Biosynthesis CL(18:0/20:2(11Z,14Z)/20:5(5Z,8Z,11Z,14Z,17Z)/14:0) (SMP0290591)

Organism: Mus musculus
Category: Metabolite Pathway / Metabolic

Description
Cardiolipin (CL) is an important component of the inner mitochondrial membrane where it constitutes about 20% of the total lipid composition. It is essential for the optimal function of numerous enzymes that are involved in mitochondrial energy metabolism (Wikipedia). Cardiolipin biosynthesis occurs mainly in the mitochondria, but there also exists an alternative synthesis route for CDP-diacylglycerol that takes place in the endoplasmic reticulum. This second route may supplement this pathway. All membrane-localized enzymes are coloured dark green in the image. First, dihydroxyacetone phosphate (or glycerone phosphate) from glycolysis is used by the cytosolic enzyme glycerol-3-phosphate dehydrogenase [NAD(+)] to synthesize sn-glycerol 3-phosphate. Second, the mitochondrial outer membrane enzyme glycerol-3-phosphate acyltransferase esterifies an acyl-group to the sn-1 position of sn-glycerol 3-phosphate to form 1-acyl-sn-glycerol 3-phosphate (lysophosphatidic acid or LPA). Third, the enzyme 1-acyl-sn-glycerol-3-phosphate acyltransferase converts LPA into phosphatidic acid (PA or 1,2-diacyl-sn-glycerol 3-phosphate) by esterifying an acyl-group to the sn-2 position of the glycerol backbone. PA is then transferred to the inner mitochondrial membrane to continue cardiolipin synthesis. Fourth, magnesium-dependent phosphatidate cytidylyltransferase catalyzes the conversion of PA into CDP-diacylglycerol. Fifth, CDP-diacylglycerol--glycerol-3-phosphate 3-phosphatidyltransferase synthesizes phosphatidylglycerophosphate (PGP). Sixth, phosphatidylglycerophosphatase and protein-tyrosine phosphatase dephosphorylates PGP to form phosphatidylglycerol (PG). Last, cardiolipin synthase catalyzes the synthesis of cardiolipin by transferring a phosphatidyl group from a second CDP-diacylglycerol to PG. It requires a divalent metal cation cofactor.

Reactions among these elements
1. Dihydroxyacetone phosphate + NADH => Glycerol 3-phosphate + NAD; enzyme: Glycerol-3-phosphate dehydrogenase [NAD(+)], cytoplasmic (Gpd1)
2. LysoPA(18:0/0:0) + Eicosadienoyl-CoA => Coenzyme A + PA(18:0/20:2(11Z,14Z)); enzyme: 1-Acyl-sn-glycerol-3-phosphate acyltransferase epsilon

Proteins
Glycerol-3-phosphate dehydrogenase [NAD(+)], cytoplasmic (Gpd1, P13707); Glycerol-3-phosphate dehydrogenase [NAD(+)], cytoplasmic (Gpd1, Q5DTS5); 1-Acyl-sn-glycerol-3-phosphate acyltransferase epsilon (Agpat5, Q9D1E8); 1-acyl-sn-glycerol-3-phosphate acyltransferase epsilon (Agpat5, Q8CGN6); Phosphatidate cytidylyltransferase 2 (Cds2, Q99L43); Phosphatidate cytidylyltransferase 2 (Cds2, Q6NSU1); CDP-diacylglycerol--glycerol-3-phosphate 3-phosphatidyltransferase, mitochondrial (Pgs1, Q8BHF7); CDP-diacylglycerol--glycerol-3-phosphate 3-phosphatidyltransferase, mitochondrial (Pgs1, Q8R4R7); Phosphatidylglycerophosphatase and protein-tyrosine phosphatase 1 (Ptpmt1, Q66GT5); Phosphatidylglycerophosphatase and protein-tyrosine phosphatase 1 (Ptpmt1, Q9D622); Glycerol-3-phosphate acyltransferase; Cardiolipin synthase

Genes in the diagram
Gpam, Crls1

Metabolites
Coenzyme A; Cytidine monophosphate; Cytidine triphosphate; Dihydroxyacetone phosphate; Eicosadienoyl-CoA; Glycerol 3-phosphate; Heptadecanoyl-CoA; Hydrogen Ion; LysoPA(18:0/0:0); NAD; NADH; PA(18:0/20:2(11Z,14Z)); PG(16:0/16:0); Phosphate; Pyrophosphate; Water

References
PMID 3027100, PMID 3755721, PMID 3015943, PMID 1721057, PMID 16682971, PMID 16141072